Nitrogen metabolism in Escherichia coli 99 1762
Subsystem of AGORA2 Escherichia coli 99 1762, a genome-scale metabolic model of Escherichia coli 99 1762, version 2.01. It holds 7 reactions and 6 genes.

1. carbamate hydro-lyase, EC 4.2.1.104
   Cyanate + H2O -> Carbamate  (cytosol)
   Genes: BC32_RS21190 or WP_000616247.1

2. carbamate hydro-lyase, EC 4.2.1.104
   Carbamate + 2 H+ <-> CO2 + Ammonium  (cytosol)
   Genes: BC32_RS21190 or WP_000616247.1

3. Cyanate C-N-lyase
   Cyanate + H+ + Bicarbonate <-> Carbamate + CO2  (cytosol)
   Genes: BC32_RS21190 or WP_000616247.1

4. NADH:hydroxylamine oxidoreductase
   H2O + NAD+ + Ammonium <-> 2 H+ + Hydroxylamine + NADH  (cytosol)
   Genes: WP_000458817.1 or BC32_RS18455

5. nitric oxide dioxygenase, EC 1.14.12.17
   NADH + 2 Nitric oxide + 2 O2 -> H+ + NAD+ + 2 Nitrate  (cytosol)
   Genes: 1005435.3.3479_88.peg

6. nitric oxide dioxygenase, EC 1.14.12.17
   NADPH + 2 Nitric oxide + 2 O2 -> H+ + NADP+ + 2 Nitrate  (cytosol)
   Genes: 1005435.3.3479_88.peg

7. Ureidoglycolate hydrolase, EC 3.5.3.19
   H2O + 2 H+ + (-)-Ureidoglycolate -> CO2 + glyoxylate + 2 Ammonium  (cytosol)
   Genes: BC32_RS20350